Pathway: Methane metabolism - Salmonella enterica subsp. enterica serovar Typhi CT18
KEGG pathway sty00680
Organism: Salmonella enterica subsp. enterica serovar Typhi CT18 (Prokaryotes > Bacteria > Enterobacteria > Salmonella)
Derived from the reference map by orthology, which does not show that the pathway is active here.
Class: Metabolism > Energy metabolism

Methane is metabolized principally by methanotrophs and methanogens in the global carbon cycle. Methanotrophs consume methane as the only source of carbon, while methanogens produce methane as a metabolic byproduct. Methylotrophs, which are microorganisms that can obtain energy for growth by oxidizing one-carbon compounds, such as methanol and methane, are situated between methanotrophs and methanogens. Methanogens can obtain energy for growth by converting a limited number of substrates to methane under anaerobic conditions. Three types of methanogenic pathways are known: CO2 to methane, methanol to methane, and acetate to methane. Methanogens use 2-mercaptoethanesulfonate (CoM; coenzyme M) as the terminal methyl carrier in methanogenesis and have four enzymes for CoM biosynthesis. Coenzyme B-Coenzyme M heterodisulfide reductase (Hdr), requiring for the final reaction steps of methanogenic pathway, is divided into two types: cytoplasmic HdrABC in most methanogens and membrane-bound HdrED in Methanosarcina species. In methanotrophs and methyltrophs methane is oxidized to form formaldehyde, which is at the diverging point for further oxidation to CO2 for energy source and assimilation for biosynthesis. There are three pathways that convert formaldehyde to C2 or C3 compounds: serine pathway, ribulose monophosphate pathway, and xylulose monophosphate pathway. The first two pathways are found in prokaryotes and the third is found in yeast. As a special case of methylotrophs, various amines can be used as carbon sources in trimethylamine metabolism.

Serine biosynthesis, glycerate-3P => serine (module M00020, complete in this genome)
Step 1: 3-Phospho-D-glycerate => 3-Phosphonooxypyruvate. 3-Phospho-D-glycerate + NAD+ <=> 3-Phosphonooxypyruvate + NADH + H+ (R01513, EC 1.1.1.95). Catalysed by D-3-phosphoglycerate dehydrogenase / 2-oxoglutarate reductase: serA (STY3218).
Step 2: 3-Phosphonooxypyruvate => O-Phospho-L-serine. O-Phospho-L-serine + 2-Oxoglutarate <=> 3-Phosphonooxypyruvate + L-Glutamate (R04173, EC 2.6.1.52). Catalysed by phosphoserine aminotransferase: serC (STY0977).
Step 3: O-Phospho-L-serine => L-Serine. O-Phospho-L-serine + H2O <=> L-Serine + Orthophosphate (R00582, EC 3.1.3.3). Catalysed by phosphoserine phosphatase: serB (STY4925).

Formaldehyde assimilation, xylulose monophosphate pathway (module M00344, partly present)
Step 1: Formaldehyde => Glycerone. Reaction R01440. No gene is listed for this step.
Step 2: Glycerone => Glycerone phosphate. Reaction R01011. No gene is listed for this step.
Step 3: Glycerone phosphate <=> D-Fructose 1,6-bisphosphate. D-Fructose 1,6-bisphosphate <=> Glycerone phosphate + D-Glyceraldehyde 3-phosphate (R01068, EC 4.1.2.13). Catalysed by fructose-bisphosphate aldolase, class II: fba (STY3226); fructose-bisphosphate aldolase, class I: fbaB (STY2370).
Step 4: D-Fructose 1,6-bisphosphate => D-Fructose 6-phosphate. D-Fructose 1,6-bisphosphate + H2O <=> D-Fructose 6-phosphate + Orthophosphate (R00762, EC 3.1.3.11). Catalysed by fructose-1,6-bisphosphatase II: glpX (STY3785); fructose-1,6-bisphosphatase I: fbp (STY4774).

Further reactions
Glycine => L-Serine. 5,10-Methylenetetrahydrofolate + Glycine + H2O <=> Tetrahydrofolate + L-Serine (R00945, EC 2.1.2.1). Catalysed by glycine hydroxymethyltransferase: glyA (STY2802), STY3764.
2-Phospho-D-glycerate <=> Phosphoenolpyruvate. 2-Phospho-D-glycerate <=> Phosphoenolpyruvate + H2O (R00658, EC 4.2.1.11). Catalysed by enolase 1/2/3: eno (STY3081).
Phosphoenolpyruvate => Oxaloacetate. Orthophosphate + Oxaloacetate <=> H2O + Phosphoenolpyruvate + CO2 (R00345, EC 4.1.1.31). Catalysed by phosphoenolpyruvate carboxylase: ppc (STY3754).
Oxaloacetate => (S)-Malate. (S)-Malate + NAD+ <=> Oxaloacetate + NADH + H+ (R00342, EC 1.1.1.37). Catalysed by malate dehydrogenase: mdh (STY3539).
Acetate <=> Acetyl phosphate. ATP + Acetate <=> ADP + Acetyl phosphate (R00315, EC 2.7.2.1). Catalysed by acetate kinase: ackA (STY2567).
Acetyl phosphate <=> Acetyl-CoA. Acetyl-CoA + Orthophosphate <=> CoA + Acetyl phosphate (R00230, EC 2.3.1.8). Catalysed by phosphate acetyltransferase: pta (STY2568).
Acetate <=> Acetyl-CoA. ATP + Acetate + CoA <=> AMP + Diphosphate + Acetyl-CoA (R00235, EC 6.2.1.1). Catalysed by acetyl-CoA synthetase: acs (STY4473).
(2R)-3-Sulfolactate => 3-Sulfopyruvate. (2R)-3-Sulfolactate + NAD+ <=> 3-Sulfopyruvate + NADH + H+ (R07136, EC 1.1.1.37). Catalysed by malate dehydrogenase: mdh.
D-Fructose 6-phosphate => D-Fructose 1,6-bisphosphate. ATP + D-Fructose 6-phosphate <=> ADP + D-Fructose 1,6-bisphosphate (R00756, EC 2.7.1.11). Catalysed by 6-phosphofructokinase 1: pfkA (STY3809); 6-phosphofructokinase 2: pfkB (STY1785).
L-Serine => 5,10-Methylenetetrahydromethanopterin. L-Serine + 5,6,7,8-Tetrahydromethanopterin <=> 5,10-Methylenetetrahydromethanopterin + Glycine + H2O (R09099, EC 2.1.2.1). Catalysed by glycine hydroxymethyltransferase: glyA, STY3764.
2-Phospho-D-glycerate <=> 3-Phospho-D-glycerate (R01518, EC 5.4.2.11, 5.4.2.12). Catalysed by 2,3-bisphosphoglycerate-dependent phosphoglycerate mutase: gpmA (STY0804); 2,3-bisphosphoglycerate-independent phosphoglycerate mutase: STY4091; 2,3-bisphosphoglycerate-dependent phosphoglycerate mutase: gpmB (STY4932).
Formate => CO2. Formate + NAD+ <=> H+ + CO2 + NADH (R00519, EC 1.17.1.9). Catalysed by formate dehydrogenase major subunit: fdoG (STY3839); formate dehydrogenase iron-sulfur subunit: fdoH (STY3841); formate dehydrogenase subunit gamma: fdoI (STY3842).
CO2 => Formate. CO2 + Hydrogen <=> Formate (R12754, EC 1.17.98.5). Catalysed by formate dehydrogenase (hydrogenase) / hydrogen-dependent carbon dioxide reductase: fdhF (STY4484).
Pyruvate => Phosphoenolpyruvate. ATP + Pyruvate + H2O <=> AMP + Phosphoenolpyruvate + Orthophosphate (R00199, EC 2.7.9.2). Catalysed by pyruvate, water dikinase: ppsA (STY1761).
S-Formylglutathione => Formate. S-Formylglutathione + H2O <=> Formate + Glutathione (R00527, EC 3.1.2.12). Catalysed by S-formylglutathione hydrolase: yeiG (STY2428).
Trimethylamine N-oxide => Trimethylamine. Trimethylamine + 2 Ferricytochrome c + H2O <=> Trimethylamine N-oxide + 2 Ferrocytochrome c + 2 H+ (R02560, EC 1.7.2.3). Catalysed by trimethylamine-N-oxide reductase (cytochrome c): torA (STY3956).

Other genes on the map
torD (STY3957): chaperone protein TorD [K03533]

Compounds on the reference map, across all species
CO2; Pyruvate; Acetyl-CoA; Acetate; Oxaloacetate; Glycine; Glyoxylate; Formate; L-Serine; Formaldehyde; Phosphoenolpyruvate; L-Tyrosine; D-Fructose 6-phosphate; Tetrahydrofolate; Glycerone phosphate; D-Glyceraldehyde 3-phosphate; Methanol; 5,10-Methylenetetrahydrofolate; (S)-Malate; Hydroxypyruvate; Glycerone; 3-Phospho-D-glycerate; D-Ribulose 5-phosphate; Methylamine; Acetyl phosphate; D-Xylulose 5-phosphate; CO; D-Glycerate; 2-Oxoadipate; D-Fructose 1,6-bisphosphate; Tyramine; Dimethylamine; Trimethylamine; Sulfoacetaldehyde; 2-Phospho-D-glycerate; Methanofuran; Coenzyme F420; Formylmethanofuran; O-Phospho-L-serine; S-Formylglutathione; N-Methyl-L-glutamate; Reduced coenzyme F420; Trimethylamine N-oxide; 5,6,7,8-Tetrahydromethanopterin; 5-Formyl-5,6,7,8-tetrahydromethanopterin; Methane; 3-Phosphonooxypyruvate; Coenzyme M; 2-(Methylthio)ethanesulfonate; 5,10-Methenyltetrahydromethanopterin; L-Malyl-CoA; 5,10-Methylenetetrahydromethanopterin; 5-Methyl-5,6,7,8-tetrahydromethanopterin; Coenzyme B; 5-Amino-6-(1-D-ribitylamino)uracil; Coenzyme M 7-mercaptoheptanoylthreonine-phosphate heterodisulfide; 3-Sulfopyruvate; D-arabino-Hex-3-ulose 6-phosphate; (2R)-O-Phospho-3-sulfolactate; (2R)-3-Sulfolactate; S-(Hydroxymethyl)glutathione; (R)-(Homo)2-citrate; 2-Oxopimelate; 2-Oxosuberate; 7-Oxoheptanoic acid; 7-Mercaptoheptanoic acid; 7-Mercaptoheptanoylthreonine; (-)-threo-Iso(homo)2-citrate; (R)-(Homo)3-citrate; (-)-threo-Iso(homo)3-citrate; 5-Methyl-H4SPT; Tetrahydrosarcinapterin; Coenzyme F420-3; Coenzyme F420-1; Coenzyme F420-0; 7,8-Didemethyl-8-hydroxy-5-deazariboflavin; (2S)-Lactyl-2-diphospho-5'-guanosine; (2S)-2-Phospholactate; cis-(Homo)2-aconitate; cis-(Homo)3-aconitate; gamma-Glutamyltyramine; (5-Formylfuran-3-yl)methyl phosphate; [5-(Aminomethyl)furan-3-yl]methyl phosphate; [5-(Aminomethyl)furan-3-yl]methyl diphosphate; (4-{4-[2-(gamma-L-Glutamylamino)ethyl]phenoxymethyl}furan-2-yl)methanamine; 5-Amino-5-(4-hydroxybenzyl)-6-(D-ribitylimino)-5,6-dihydrouracil; Dehydro coenzyme F420-0; Enolpyruvoyl-2-diphospho-5'-guanosine

Modules complete in this genome
Serine biosynthesis, glycerate-3P => serine (M00020)

Related pathways
Glycolysis / Gluconeogenesis; Pentose phosphate pathway; Glycine, serine and threonine metabolism; Lysine biosynthesis; Glyoxylate and dicarboxylate metabolism; Other carbon fixation pathways; Riboflavin metabolism; Folate biosynthesis; Nitrogen metabolism; Sulfur metabolism
